Transport in Coprobacter fastidiosus NSB1
Subsystem of EMBL GEMs Coprobacter fastidiosus NSB1, a genome-scale metabolic model of Coprobacter fastidiosus NSB1. It holds 51 reactions and 39 genes.
The model file names no subsystems; reactions are grouped by the subsystem or pathway that their identifiers have in BiGG, VMH, KEGG or MetaCyc, so a group may be only a fragment of its pathway.

reaction | equation | compartment | EC | gene rule | PMID
2 Phosphoglycolate transport inout via proton symport | H+ [extracellular space] + 2-Phosphoglycolate [extracellular space] <-> 2-Phosphoglycolate [cytosol] + H+ [cytosol] | several | - | - | -
L arabinitol transport via passive diffusion | L Arabinitol [extracellular space] <-> L Arabinitol [cytosol] | several | - | - | -
N-Acetyl-D-glucosamine transport via PEP:Pyr PTS | Phosphoenolpyruvate [cytosol] + N-Acetyl-D-glucosamine [extracellular space] -> N-Acetyl-D-glucosamine 6-phosphate [cytosol] + Pyruvate [cytosol] | several | - | - | -
Adenosine transport in via proton symport | Adenosine [extracellular space] + H+ [extracellular space] -> Adenosine [cytosol] + H+ [cytosol] | several | - | WP_022600947.1 or WP_031258488.1 | -
Cadmium transport out via ABC system | ATP [cytosol] + Cadmium [cytosol] + H2O [cytosol] -> ADP [cytosol] + H+ [cytosol] + Phosphate [cytosol] + Cadmium [extracellular space] | several | 3.6.3.46 | WP_031258152.1 | -
Cadminum transport out via antiport | Cadmium [cytosol] + H+ [extracellular space] + Potassium [extracellular space] -> H+ [cytosol] + Potassium [cytosol] + Cadmium [extracellular space] | several | - | AC0UMU_RS00265 [WP_009317991_1] | -
Choline sulfate transport in via ABC system | ATP [cytosol] + H2O [cytosol] + Choline sulfate [extracellular space] -> ADP [cytosol] + H+ [cytosol] + Phosphate [cytosol] + Choline sulfate [cytosol] | several | - | - | -
Citrate transport in via Ni complex | Citrate [extracellular space] + H+ [extracellular space] + Nickel [extracellular space] -> Citrate [cytosol] + H+ [cytosol] + Nickel [cytosol] | several | - | - | -
Cobalt (Co+2) transport via diffusion (extracellular to cytoplasm) | Co2+ [cytosol] <-> Co2+ [extracellular space] | several | - | corA [WP_022391299_1] | -
Copper export via ATPase | ATP [cytosol] + Cu2+ [cytosol] + H2O [cytosol] -> ADP [cytosol] + H+ [cytosol] + Phosphate [cytosol] + Cu2+ [extracellular space] | several | 3.6.3.4 | AC0UMU_RS04565 [WP_009319161_1] or WP_031258557.1 | -
Cys Gly transport in via symport | Cys-Gly [extracellular space] + H+ [extracellular space] -> Cys-Gly [cytosol] + H+ [cytosol] | several | - | - | -
Cytidine transport in via proton symport | Cytidine [extracellular space] + H+ [extracellular space] -> Cytidine [cytosol] + H+ [cytosol] | several | - | WP_022600947.1 or WP_031258488.1 | -
D-serine transport via proton symport | H+ [extracellular space] + D-Serine [extracellular space] <-> H+ [cytosol] + D-Serine [cytosol] | several | - | - | -
Iron (II) transport via ABC system | ATP [cytosol] + H2O [cytosol] + Fe2+ [extracellular space] -> ADP [cytosol] + Fe2+ [cytosol] + H+ [cytosol] + Phosphate [cytosol] | several | - | feoB [WP_009316777_1] or era [WP_009319217_1] or WP_022601073.1 | -
Ferric iron uptake, plasma membrane | Fe3+ [extracellular space] -> Fe3+ [cytosol] | several | - | - | -
Formate transport in via proton symport | Formate [extracellular space] + H+ [extracellular space] -> Formate [cytosol] + H+ [cytosol] | several | - | AC0UMU_RS05285 [WP_022600926_1] | -
D galactose transport in via proton symport | D-Galactose [extracellular space] + H+ [extracellular space] -> D-Galactose [cytosol] + H+ [cytosol] | several | - | WP_009318724.1 | -
Galactitol transport via PEP:Pyr PTS | Phosphoenolpyruvate [cytosol] + Galactitol [extracellular space] -> Galactitol 1-phosphate [cytosol] + Pyruvate [cytosol] | several | - | - | -
D-galacturonate transport via proton symport, reversible | D-Galacturonate [extracellular space] + H+ [extracellular space] <-> D-Galacturonate [cytosol] + H+ [cytosol] | several | - | WP_022602095.1 | -
D-glucuronate transport via proton symport, reversible | D-Glucuronate [extracellular space] + H+ [extracellular space] <-> D-Glucuronate [cytosol] + H+ [cytosol] | several | - | WP_022602095.1 | -
Glucan transport via ATP transporter | ATP [cytosol] + H2O [cytosol] + Beta-1,3/1,4-glucan (Barley, n=6, Glc beta1->3,4 Glc) [extracellular space] -> ADP [cytosol] + H+ [cytosol] + Phosphate [cytosol] + Beta-1,3/1,4-glucan (Barley, n=6, Glc beta1->3,4 Glc) [cytosol] | several | - | - | -
Glucan transport via ATP transporter | ATP [cytosol] + H2O [cytosol] + Beta-1,3/1,4-glucan (Barley, n=4, Glc beta1->3,4 Glc) [extracellular space] -> ADP [cytosol] + H+ [cytosol] + Phosphate [cytosol] + Beta-1,3/1,4-glucan (Barley, n=4, Glc beta1->3,4 Glc) [cytosol] | several | - | - | -
Hexadecanoate transport via proton symport | H+ [periplasm] + Hexadecanoate (n-C16:0) [periplasm] -> H+ [cytosol] + Hexadecanoate (n-C16:0) [cytosol] | several | - | AC0UMU_RS02005 [WP_009319061_1] | -
Inosine transport in via proton symport | H+ [extracellular space] + Inosine [extracellular space] -> H+ [cytosol] + Inosine [cytosol] | several | - | WP_031258488.1 | -
Inositol transport in via proton symport | H+ [extracellular space] + Myo-Inositol [extracellular space] <-> H+ [cytosol] + Myo-Inositol [cytosol] | several | - | - | -
Potassium ABC transporter | ATP [cytosol] + H2O [cytosol] + Potassium [extracellular space] -> ADP [cytosol] + H+ [cytosol] + Potassium [cytosol] + Phosphate [cytosol] | several | 3.6.3.12 | AC0UMU_RS03665 [WP_009319443_1] and WP_009319446.1 and WP_022389980.1 | -
Potassium transport via uniport (facilitated diffusion) | Potassium [extracellular space] -> Potassium [cytosol] | several | - | AC0UMU_RS11730 [WP_081705684_1] | -
Laminoribiose transport via ABC-transporter | ATP [cytosol] + H2O [cytosol] + Laminaribiose [extracellular space] -> ADP [cytosol] + H+ [cytosol] + Phosphate [cytosol] + Laminaribiose [cytosol] | several | - | - | -
L lysine transport out via proton antiport reversible | L-Lysine [cytosol] + H+ [extracellular space] -> H+ [cytosol] + L-Lysine [extracellular space] | several | - | AC0UMU_RS11325 [WP_009316833_1] | -
MALTHPabc | ATP [cytosol] + H2O [cytosol] + Maltoheptaose [extracellular space] -> ADP [cytosol] + H+ [cytosol] + Maltoheptaose [cytosol] + Phosphate [cytosol] | several | - | - | -
Mannotetraose transport via ABC transporter | ATP [cytosol] + H2O [cytosol] + Mannotetraose [extracellular space] -> ADP [cytosol] + H+ [cytosol] + Phosphate [cytosol] + Mannotetraose [cytosol] | several | - | - | -
Magnesium transport via ABC system | ATP [cytosol] + H2O [cytosol] + Magnesium [extracellular space] -> ADP [cytosol] + H+ [cytosol] + Magnesium [cytosol] + Phosphate [cytosol] | several | 3.6.3.2 | WP_031258413.1 | -
Magnesium transport in/out via permease (no H+) | Magnesium [extracellular space] -> Magnesium [cytosol] | several | - | mgtE [WP_009316626_1] or corA [WP_022391299_1] | -
Manganese transport via ABC system | ATP [cytosol] + H2O [cytosol] + Mn2+ [extracellular space] -> ADP [cytosol] + H+ [cytosol] + Mn2+ [cytosol] + Phosphate [cytosol] | several | 3.6.3.35 | AC0UMU_RS12165 [WP_022601087_1] and WP_022603108.1 and WP_022603110.1 | -
Manganese transport in via proton symport | H+ [extracellular space] + Mn2+ [extracellular space] -> H+ [cytosol] + Mn2+ [cytosol] | several | - | AC0UMU_RS00260 [WP_009317992_1] | -
Nitrite transport out via proton antiport | Nitrite [cytosol] + H+ [extracellular space] -> H+ [cytosol] + Nitrite [extracellular space] | several | - | WP_022600945.1 | -
O-antigen unit (O5) translocase | H+ [periplasm] + Undecaprenyl diphosphate galactose-rhamnose-mannose-abequose-acetyl [cytosol] -> H+ [cytosol] + Undecaprenyl diphosphate galactose-rhamnose-mannose-abequose-acetyl [periplasm] | several | - | - | -
O-antigen unit (O5) translocase | Undecaprenyl diphosphate galactose-rhamnose-mannose-abequose-acetyl [periplasm] -> Undecaprenyl diphosphate galactose-rhamnose-mannose-abequose-acetyl [extracellular space] | several | - | - | -
Phosphate transport via ABC system | ATP [cytosol] + H2O [cytosol] + Phosphate [extracellular space] -> ADP [cytosol] + H+ [cytosol] + 2 Phosphate [cytosol] | several | 3.6.3.27 | pstB [WP_009316745_1] or (AC0UMU_RS08565 [WP_009316742_1] and pstB [WP_009316745_1] and pstA [WP_022599524_1] and pstC [WP_022599525_1]) | -
Phosphate transport in/out via three Na+ symporter | 3 Sodium [extracellular space] + Phosphate [extracellular space] -> 3 Sodium [cytosol] + Phosphate [cytosol] | several | - | WP_031258937.1 | -
Raffinose transport in via proton symport | H+ [extracellular space] + Raffinose [extracellular space] -> H+ [cytosol] + Raffinose [cytosol] | several | - | - | -
Ferredoxin:NAD oxidoreductase ( 2 protons traslocation) | 3 H+ [cytosol] + NAD+ [cytosol] + Ferredoxin (reduced form 4:2) [cytosol] -> NADH [cytosol] + 2 H+ [extracellular space] + Ferredoxin (oxidized form 4:2) [cytosol] | several | - | AC0UMU_RS00840 [WP_009316480_1] and WP_022602779.1 and WP_022602782.1 and WP_022602783.1 and rsxA [WP_031258911_1] and WP_031258912.1 | -
Sulfate transport in via proton symport | H+ [extracellular space] + Sulfate [extracellular space] -> H+ [cytosol] + Sulfate [cytosol] | several | - | WP_022600147.1 | -
Sulfur diffusion | Sulfur [extracellular space] <-> Sulfur [cytosol] | several | - | none (spontaneous) | -
Thymidine transport in via proton symport | H+ [extracellular space] + Thymidine [extracellular space] -> H+ [cytosol] + Thymidine [cytosol] | several | - | WP_022600947.1 or WP_031258488.1 | -
Xylotriose ABC transport | ATP [cytosol] + H2O [cytosol] + Xylotriose [extracellular space] -> ADP [cytosol] + H+ [cytosol] + Phosphate [cytosol] + Xylotriose [cytosol] | several | - | - | -
Oligo-xylan ABC transport | ATP [cytosol] + H2O [cytosol] + Xylan (4 backbone units, 1 glcur side chain) [extracellular space] -> ADP [cytosol] + H+ [cytosol] + Phosphate [cytosol] + Xylan (4 backbone units, 1 glcur side chain) [cytosol] | several | - | - | -
Xylobiose ABC transport | ATP [cytosol] + H2O [cytosol] + Xylobiose [extracellular space] -> ADP [cytosol] + H+ [cytosol] + Phosphate [cytosol] + Xylobiose [cytosol] | several | - | - | -
D-xylose transport in via proton symport | H+ [extracellular space] + D-Xylose [extracellular space] -> H+ [cytosol] + D-Xylose [cytosol] | several | - | xylE [WP_022389540_1] | -
Zinc transport out via antiport | Zinc [cytosol] + H+ [extracellular space] + Potassium [extracellular space] -> H+ [cytosol] + Potassium [cytosol] + Zinc [extracellular space] | several | - | AC0UMU_RS00265 [WP_009317991_1] | -
Zinc transport via ABC system | ATP [cytosol] + H2O [cytosol] + Zinc [extracellular space] -> ADP [cytosol] + H+ [cytosol] + Phosphate [cytosol] + Zinc [cytosol] | several | 3.6.3.5 | AC0UMU_RS12165 [WP_022601087_1] and WP_022603108.1 and WP_022603110.1 | -